One subsystem of AGORA2 Lactobacillus ruminis DSM 20403 NBRC 102161, a genome-scale metabolic model of Lactobacillus ruminis DSM 20403 NBRC 102161, version 2.01: 5 reactions and 1 gene.
Reactions are grouped by the subsystem they have in other AGORA2 strains.

1. Isoleucine Transaminase, EC 2.6.1.42
   2-Oxoglutarate + L-isoleucine ⇌ 3-methyl-2-oxopentanoate + L-glutamate  (cytoplasm)
   Genes: LRU01S_RS02015

2. 2-oxoisovalerate dehydrogenase (acylating; 3-methyl-2-oxopentanoate), EC 1.2.1.25
   3-methyl-2-oxopentanoate + CoA + NAD+ → 2-methylbutanoyl-CoA(4-) + CO2 + NADH  (cytoplasm)

3. Leucine Transaminase, EC 2.6.1.42, 2.6.1.6, 2.6.1.67
   2-Oxoglutarate + L-leucine ⇌ 4-methyl-2-oxopentanoate + L-glutamate  (cytoplasm)
   Genes: LRU01S_RS02015

4. 2-oxoisovalerate dehydrogenase (acylating; 4-methyl-2-oxopentaoate), EC 1.2.1.25
   4-methyl-2-oxopentanoate + CoA + NAD+ ⇌ CO2 + Isovaleryl-CoA + NADH  (cytoplasm)

5. Valine Transaminase, EC 2.6.1.42, 2.6.1.6
   2-Oxoglutarate + L-valine ⇌ 3-methyl-2-oxobutanoate + L-glutamate  (cytoplasm)
   Genes: LRU01S_RS02015

Subsystem: Valine, leucine, and isoleucine metabolism